# Microbial metabolism in diverse environments - Mycobacterium sp. JS623 (part 3 of 3)
KEGG pathway msa01120
Organism: Mycobacterium sp. JS623 (Prokaryotes > Bacteria > Actinomycetota > Mycobacterium)
Projected from a reference pathway through KEGG orthologs, so not all of it need apply to this organism.

[Further reactions]
* epsilon-Caprolactone <=> 6-Hydroxyhexanoic acid. epsilon-Caprolactone + H2O <=> 6-Hydroxyhexanoic acid (R03751, EC 3.1.1.17, 3.1.1.83). Catalysed by gluconolactonase: Mycsm_01793; epsilon-lactone hydrolase: Mycsm_01144, Mycsm_06641.
* N-Succinyl-LL-2,6-diaminoheptanedioate <=> LL-2,6-Diaminoheptanedioate. N-Succinyl-LL-2,6-diaminoheptanedioate + H2O <=> Succinate + LL-2,6-Diaminoheptanedioate (R02734, EC 3.5.1.18). Catalysed by succinyl-diaminopimelate desuccinylase: Mycsm_04889.
* LL-2,6-Diaminoheptanedioate <=> meso-2,6-Diaminoheptanedioate (R02735, EC 5.1.1.7). Catalysed by diaminopimelate epimerase: Mycsm_02568.
* meso-2,6-Diaminoheptanedioate <=> L-Lysine. meso-2,6-Diaminoheptanedioate <=> L-Lysine + CO2 (R00451, EC 4.1.1.20). Catalysed by diaminopimelate decarboxylase: Mycsm_03232, Mycsm_04730, Mycsm_05127, Mycsm_06315.
* L-Fuculose 1-phosphate <=> (S)-Lactaldehyde + Glycerone phosphate. L-Fuculose 1-phosphate <=> Glycerone phosphate + (S)-Lactaldehyde (R02262, EC 4.1.2.17). Catalysed by L-fuculose-phosphate aldolase: Mycsm_01042.
* D-Fructose <=> D-Fructose 1-phosphate. Protein N(pi)-phospho-L-histidine + D-Fructose <=> Protein histidine + D-Fructose 1-phosphate (R03232, EC 2.7.1.202). Catalysed by fructose PTS system EIIBC or EIIC component: Mycsm_00038.
* 2-Hydroxycyclohexan-1-one <=> 1-Oxa-2-oxo-3-hydroxycycloheptane. NADPH + 2-Hydroxycyclohexan-1-one + H+ + Oxygen <=> NADP+ + 1-Oxa-2-oxo-3-hydroxycycloheptane + H2O (R06622, EC 1.14.13.22). Catalysed by cyclohexanone monooxygenase: Mycsm_02390, Mycsm_05176, Mycsm_05379.
* 2-Carboxy-2,5-dihydro-5-oxofuran-2-acetate <=> 2-Oxo-2,3-dihydrofuran-5-acetate. 2-Carboxy-2,5-dihydro-5-oxofuran-2-acetate <=> 2-Oxo-2,3-dihydrofuran-5-acetate + CO2 (R03470, EC 4.1.1.44). Catalysed by 4-carboxymuconolactone decarboxylase: Mycsm_01132, Mycsm_04521, Mycsm_04534, Mycsm_05674, Mycsm_05954.
* D-Allose 6-phosphate <=> D-Allulose 6-phosphate (R09030, EC 5.3.1.6). Catalysed by ribose 5-phosphate isomerase B: Mycsm_04271.
* 3-Hydroxy-3-(4-methylpent-3-en-1-yl)glutaryl-CoA <=> 7-Methyl-3-oxo-6-octenoyl-CoA. 3-Hydroxy-3-(4-methylpent-3-en-1-yl)glutaryl-CoA <=> 7-Methyl-3-oxo-6-octenoyl-CoA + Acetate (R08090, EC 4.1.3.4). Catalysed by hydroxymethylglutaryl-CoA lyase: Mycsm_01556, Mycsm_01812, Mycsm_04651.
* 7-Methyl-3-oxo-6-octenoyl-CoA <=> 5-Methylhex-4-enoyl-CoA + Acetyl-CoA. 7-Methyl-3-oxo-6-octenoyl-CoA + CoA <=> 5-Methylhex-4-enoyl-CoA + Acetyl-CoA (R08091, EC 2.3.1.16). Catalysed by acetyl-CoA acyltransferase: Mycsm_01956, Mycsm_02106, Mycsm_02765, Mycsm_04528, Mycsm_04579, Mycsm_04649, Mycsm_04990, Mycsm_05108.
* (2E)-5-Methylhexa-2,4-dienoyl-CoA <=> 3-Hydroxy-5-methylhex-4-enoyl-CoA. (2E)-5-Methylhexa-2,4-dienoyl-CoA + H2O <=> 3-Hydroxy-5-methylhex-4-enoyl-CoA (R08093, EC 4.2.1.17). Catalysed by enoyl-CoA hydratase: Mycsm_02194, Mycsm_02894, Mycsm_04385, Mycsm_05094; 3-hydroxyacyl-CoA dehydrogenase / enoyl-CoA hydratase / 3-hydroxybutyryl-CoA epimerase: Mycsm_05491.
* 3-Hydroxy-5-methylhex-4-enoyl-CoA <=> 5-Methyl-3-oxo-4-hexenoyl-CoA. 3-Hydroxy-5-methylhex-4-enoyl-CoA + NAD+ <=> 5-Methyl-3-oxo-4-hexenoyl-CoA + NADH + H+ (R08094, EC 1.1.1.35). Catalysed by 3-hydroxyacyl-CoA dehydrogenase / enoyl-CoA hydratase / 3-hydroxybutyryl-CoA epimerase: Mycsm_05491.
* 5-Methyl-3-oxo-4-hexenoyl-CoA <=> 3-Methylcrotonyl-CoA. 5-Methyl-3-oxo-4-hexenoyl-CoA + CoA <=> 3-Methylcrotonyl-CoA + Acetyl-CoA (R08095, EC 2.3.1.16). Catalysed by acetyl-CoA acyltransferase: Mycsm_01956, Mycsm_02106, Mycsm_02765, Mycsm_04528, Mycsm_04579, Mycsm_04649, Mycsm_04990, Mycsm_05108.
* 4-Hydroxyphenylglyoxylate <=> 4-Hydroxybenzaldehyde. 4-Hydroxyphenylglyoxylate <=> 4-Hydroxybenzaldehyde + CO2 (R02672, EC 4.1.1.7). Catalysed by benzoylformate decarboxylase: Mycsm_04360.
* 2-Chloromaleylacetate <=> 2-Maleylacetate. 2-Chloromaleylacetate + NADH <=> 2-Maleylacetate + NAD+ + Cl- (R05355, EC 1.3.1.32). Catalysed by maleylacetate reductase: Mycsm_06637.
* O-Phospho-L-serine <=> 3-Phosphonooxypyruvate. O-Phospho-L-serine + 2-Oxoglutarate <=> 3-Phosphonooxypyruvate + L-Glutamate (R04173, EC 2.6.1.52). Catalysed by phosphoserine aminotransferase: Mycsm_05452.
* 2,3,4,5-Tetrahydrodipicolinate <=> (2S,4S)-4-Hydroxy-2,3,4,5-tetrahydrodipicolinate. 2,3,4,5-Tetrahydrodipicolinate + NAD+ + H2O <=> (2S,4S)-4-Hydroxy-2,3,4,5-tetrahydrodipicolinate + NADH + H+ (R04198, EC 1.17.1.8). Catalysed by 4-hydroxy-tetrahydrodipicolinate reductase: Mycsm_02502, Mycsm_05670.
* 2,3,4,5-Tetrahydrodipicolinate <=> (2S,4S)-4-Hydroxy-2,3,4,5-tetrahydrodipicolinate. 2,3,4,5-Tetrahydrodipicolinate + NADP+ + H2O <=> (2S,4S)-4-Hydroxy-2,3,4,5-tetrahydrodipicolinate + NADPH + H+ (R04199, EC 1.17.1.8). Catalysed by 4-hydroxy-tetrahydrodipicolinate reductase: Mycsm_02502, Mycsm_05670.
* Protoanemonin <=> cis-Acetylacrylate. Protoanemonin + H2O <=> cis-Acetylacrylate (R05510, EC 3.1.1.45). Catalysed by carboxymethylenebutenolidase: Mycsm_02509, Mycsm_03346, Mycsm_03702.
* 2-Bromomaleylacetate <=> 2-Maleylacetate. 2-Bromomaleylacetate + NADH + H+ <=> 2-Maleylacetate + NAD+ + Bromide (R07781, EC 1.3.1.32). Catalysed by maleylacetate reductase: Mycsm_06637.
* 2,3,4,5-Tetrahydrodipicolinate <=> N-Succinyl-2-L-amino-6-oxoheptanedioate. Succinyl-CoA + 2,3,4,5-Tetrahydrodipicolinate + H2O <=> CoA + N-Succinyl-2-L-amino-6-oxoheptanedioate (R04365, EC 2.3.1.117). Catalysed by 2,3,4,5-tetrahydropyridine-2,6-dicarboxylate N-succinyltransferase: Mycsm_04890.
* N-Succinyl-LL-2,6-diaminoheptanedioate <=> N-Succinyl-2-L-amino-6-oxoheptanedioate. N-Succinyl-LL-2,6-diaminoheptanedioate + 2-Oxoglutarate <=> N-Succinyl-2-L-amino-6-oxoheptanedioate + L-Glutamate (R04475, EC 2.6.1.17). Catalysed by acetylornithine/N-succinyldiaminopimelate aminotransferase: Mycsm_03087; N-succinyldiaminopimelate aminotransferase: Mycsm_05494.
* cis-4-Carboxymethylenebut-2-en-4-olide <=> 2-Maleylacetate. cis-4-Carboxymethylenebut-2-en-4-olide + H2O <=> 2-Maleylacetate (R03893, EC 3.1.1.45). Catalysed by carboxymethylenebutenolidase: Mycsm_02509, Mycsm_03346, Mycsm_03702.
* 1,2-Dichloroethane <=> 2-Chloroethanol. 1,2-Dichloroethane + H2O <=> 2-Chloroethanol + Hydrochloric acid (R05284, EC 3.8.1.5). Catalysed by haloalkane dehalogenase: Mycsm_02742, Mycsm_06094.
* Chloroacetaldehyde <=> Chloroacetic acid. Chloroacetaldehyde + NAD+ + H2O <=> Chloroacetic acid + NADH + H+ (R05286, EC 1.2.1.3). Catalysed by aldehyde dehydrogenase (NAD+): Mycsm_00051, Mycsm_00174, Mycsm_02123, Mycsm_02326, Mycsm_03185, Mycsm_04464, Mycsm_04699, Mycsm_05371, Mycsm_05677.
* Chloroacetic acid <=> Glycolate. Chloroacetic acid + H2O <=> Glycolate + Hydrochloric acid (R05287, EC 3.8.1.2). Catalysed by 2-haloacid dehalogenase: Mycsm_00054.
* trans-1,3-Dichloropropene <=> trans-3-Chloro-2-propene-1-ol. trans-1,3-Dichloropropene + H2O <=> trans-3-Chloro-2-propene-1-ol + Hydrochloric acid (R05367, EC 3.8.1.5). Catalysed by haloalkane dehalogenase: Mycsm_02742, Mycsm_06094.
* trans-3-Chloro-2-propene-1-ol <=> trans-3-Chloroallyl aldehyde. trans-3-Chloro-2-propene-1-ol + NAD+ <=> trans-3-Chloroallyl aldehyde + NADH + H+ (R05233, EC 1.1.1.1). Catalysed by S-(hydroxymethyl)glutathione dehydrogenase / alcohol dehydrogenase: Mycsm_00104, Mycsm_05684; alcohol dehydrogenase, propanol-preferring: Mycsm_01089, Mycsm_03293.
* trans-3-Chloroallyl aldehyde <=> trans-3-Chloroacrylic acid. trans-3-Chloroallyl aldehyde + H2O <=> trans-3-Chloroacrylic acid + 2 H+ (R05237, EC 1.2.1.3). Catalysed by aldehyde dehydrogenase (NAD+): Mycsm_00051, Mycsm_00174, Mycsm_02123, Mycsm_02326, Mycsm_03185, Mycsm_04464, Mycsm_04699, Mycsm_05371, Mycsm_05677.
* cis-1,3-Dichloropropene <=> cis-3-Chloro-2-propene-1-ol. cis-1,3-Dichloropropene + H2O <=> cis-3-Chloro-2-propene-1-ol + Hydrochloric acid (R05368, EC 3.8.1.5). Catalysed by haloalkane dehalogenase: Mycsm_02742, Mycsm_06094.
* cis-3-Chloro-2-propene-1-ol <=> cis-3-Chloroallyl aldehyde. cis-3-Chloro-2-propene-1-ol + NAD+ <=> cis-3-Chloroallyl aldehyde + NADH + H+ (R05234, EC 1.1.1.1). Catalysed by S-(hydroxymethyl)glutathione dehydrogenase / alcohol dehydrogenase: Mycsm_00104, Mycsm_05684; alcohol dehydrogenase, propanol-preferring: Mycsm_01089, Mycsm_03293.
* cis-3-Chloroallyl aldehyde <=> cis-3-Chloroacrylic acid. cis-3-Chloroallyl aldehyde + H2O <=> cis-3-Chloroacrylic acid + 2 H+ (R05238, EC 1.2.1.3). Catalysed by aldehyde dehydrogenase (NAD+): Mycsm_00051, Mycsm_00174, Mycsm_02123, Mycsm_02326, Mycsm_03185, Mycsm_04464, Mycsm_04699, Mycsm_05371, Mycsm_05677.
* 1,3,4,6-Tetrachloro-1,4-cyclohexadiene <=> 2,4,5-Trichloro-2,5-cyclohexadiene-1-ol. 1,3,4,6-Tetrachloro-1,4-cyclohexadiene + H2O <=> 2,4,5-Trichloro-2,5-cyclohexadiene-1-ol + Hydrochloric acid (R05369, EC 3.8.1.5). Catalysed by haloalkane dehalogenase: Mycsm_02742, Mycsm_06094.
* 2,4,5-Trichloro-2,5-cyclohexadiene-1-ol <=> 2,5-Dichloro-2,5-cyclohexadiene-1,4-diol. 2,4,5-Trichloro-2,5-cyclohexadiene-1-ol + H2O <=> 2,5-Dichloro-2,5-cyclohexadiene-1,4-diol + Hydrochloric acid (R05370, EC 3.8.1.5). Catalysed by haloalkane dehalogenase: Mycsm_02742, Mycsm_06094.
* Phenylacetaldehyde <=> Phenylacetic acid. Phenylacetaldehyde + NAD+ + H2O <=> Phenylacetic acid + NADH + H+ (R02536, EC 1.2.1.39). Catalysed by phenylacetaldehyde dehydrogenase: Mycsm_05414.
* Benzoylacetyl-CoA <=> Benzoyl-CoA. Benzoylacetyl-CoA + CoA <=> Benzoyl-CoA + Acetyl-CoA (R05506, EC 2.3.1.16). Catalysed by acetyl-CoA acyltransferase: Mycsm_01956, Mycsm_02106, Mycsm_02765, Mycsm_04528, Mycsm_04579, Mycsm_04649, Mycsm_04990, Mycsm_05108.
* 3-(2,3-Dihydroxyphenyl)propanoate <=> 2-Hydroxy-6-oxonona-2,4-diene-1,9-dioate. 3-(2,3-Dihydroxyphenyl)propanoate + Oxygen <=> 2-Hydroxy-6-oxonona-2,4-diene-1,9-dioate (R04376, EC 1.13.11.16). Catalysed by 2,3-dihydroxyphenylpropionate 1,2-dioxygenase: Mycsm_01986, Mycsm_04568.
* 3-(3-Hydroxyphenyl)propanoic acid <=> 3-(2,3-Dihydroxyphenyl)propanoate. 3-(3-Hydroxyphenyl)propanoic acid + Oxygen + NADH + H+ <=> 3-(2,3-Dihydroxyphenyl)propanoate + H2O + NAD+ (R06786, EC 1.14.13.127). Catalysed by 3-(3-hydroxy-phenyl)propionate hydroxylase: Mycsm_02399, Mycsm_04569.
* Phenylpropanoate <=> cis-3-(Carboxy-ethyl)-3,5-cyclo-hexadiene-1,2-diol. Phenylpropanoate + Oxygen + NADH + H+ <=> cis-3-(Carboxy-ethyl)-3,5-cyclo-hexadiene-1,2-diol + NAD+ (R06782, EC 1.14.12.19). Catalysed by 3-phenylpropionate/trans-cinnamate dioxygenase ferredoxin reductase component: Mycsm_00889, Mycsm_01990, Mycsm_03302; 3-phenylpropionate/trans-cinnamate dioxygenase subunit alpha: Mycsm_01912, Mycsm_01988; 3-phenylpropionate/trans-cinnamate dioxygenase ferredoxin component: Mycsm_01989, Mycsm_03751.
* cis-3-(Carboxy-ethyl)-3,5-cyclo-hexadiene-1,2-diol <=> 3-(2,3-Dihydroxyphenyl)propanoate. cis-3-(Carboxy-ethyl)-3,5-cyclo-hexadiene-1,2-diol + NAD+ <=> 3-(2,3-Dihydroxyphenyl)propanoate + NADH + H+ (R06784, EC 1.3.1.87). Catalysed by 2,3-dihydroxy-2,3-dihydrophenylpropionate dehydrogenase: Mycsm_01932, Mycsm_01993.
* Vinyl chloride <=> Chloroethylene oxide. Vinyl chloride + NADH + H+ + Oxygen <=> Chloroethylene oxide + NAD+ + H2O (R11901, EC 1.14.13.69). Catalysed by alkene monooxygenase alpha subunit: Mycsm_01891; alkene monooxygenase beta subunit: Mycsm_01889; alkene monooxygenase coupling protein: Mycsm_01890; alkene monooxygenase reductase: Mycsm_01892.
* Chloroethylene oxide <=> 2-Chloro-2-hydroxyethyl-CoM. Chloroethylene oxide + Coenzyme M <=> 2-Chloro-2-hydroxyethyl-CoM (R11899, EC 4.4.1.23). Catalysed by 2-hydroxypropyl-CoM lyase: Mycsm_01887.
* 4-Chlorocatechol <=> 3-Chloro-cis,cis-muconate. 4-Chlorocatechol + Oxygen <=> 3-Chloro-cis,cis-muconate (R04258, EC 1.13.11.1). Catalysed by catechol 1,2-dioxygenase: Mycsm_01970.
* cis-2-Chloro-4-carboxymethylenebut-2-en-1,4-olide <=> 2-Chloromaleylacetate. cis-2-Chloro-4-carboxymethylenebut-2-en-1,4-olide + H2O <=> 2-Chloromaleylacetate (R05511, EC 3.1.1.45). Catalysed by carboxymethylenebutenolidase: Mycsm_02509, Mycsm_03346, Mycsm_03702.
* trans-4-Carboxymethylenebut-2-en-4-olide <=> 2-Maleylacetate. trans-4-Carboxymethylenebut-2-en-4-olide + H2O <=> 2-Maleylacetate (R06838, EC 3.1.1.45). Catalysed by carboxymethylenebutenolidase: Mycsm_02509, Mycsm_03346, Mycsm_03702.
* Urea-1-carboxylate <=> CO2. Urea-1-carboxylate + H2O <=> 2 CO2 + 2 Ammonia (R00005, EC 3.5.1.54). Catalysed by allophanate hydrolase: Mycsm_03320, Mycsm_04304.
* Biuret <=> Urea-1-carboxylate. Biuret + H2O <=> Urea-1-carboxylate + Ammonia (R05563, EC 3.5.1.84). Catalysed by biuret amidohydrolase: Mycsm_02130, Mycsm_03207.
* (4S,7R)-4-Isopropenyl-7-methyl-2-oxo-oxepanone <=> (3S)-6-Hydroxy-3-isopropenyl-heptanoate. (4S,7R)-4-Isopropenyl-7-methyl-2-oxo-oxepanone + H2O <=> (3S)-6-Hydroxy-3-isopropenyl-heptanoate (R06392, EC 3.1.1.83). Catalysed by epsilon-lactone hydrolase: Mycsm_01144, Mycsm_06641.
* (R)-Limonene <=> Limonene-1,2-epoxide. (R)-Limonene + NADH + Oxygen + H+ <=> Limonene-1,2-epoxide + NAD+ + H2O (R06398, EC 1.14.13.107). Catalysed by limonene 1,2-monooxygenase: Mycsm_02075, Mycsm_05927.
* Limonene-1,2-epoxide <=> Limonene-1,2-diol. Limonene-1,2-epoxide + H2O <=> Limonene-1,2-diol (R05784, EC 3.3.2.8). Catalysed by limonene-1,2-epoxide hydrolase: Mycsm_02532, Mycsm_04415, Mycsm_05018, Mycsm_06577.
* 2,5-Dichloro-carboxymethylenebut-2-en-4-olide <=> 2,5-Dichloro-4-oxohex-2-enedioate. 2,5-Dichloro-carboxymethylenebut-2-en-4-olide + H2O <=> 2,5-Dichloro-4-oxohex-2-enedioate (R06835, EC 3.1.1.45). Catalysed by carboxymethylenebutenolidase: Mycsm_02509, Mycsm_03346, Mycsm_03702.
* 2,5-Dichloro-4-oxohex-2-enedioate <=> 2-Chloro-3-oxoadipate. 2,5-Dichloro-4-oxohex-2-enedioate + 2 NADH + 2 H+ <=> 2-Chloro-3-oxoadipate + Hydrochloric acid + 2 NAD+ (R06848, EC 1.3.1.32). Catalysed by maleylacetate reductase: Mycsm_06637.
* 4'-Hydroxyacetophenone <=> 4-Hydroxyphenyl acetate. 4'-Hydroxyacetophenone + NADPH + H+ + Oxygen <=> 4-Hydroxyphenyl acetate + NADP+ + H2O (R06892, EC 1.14.13.84). Catalysed by 4-hydroxyacetophenone monooxygenase: Mycsm_03363.
* 1-Hydroxymethylnaphthalene <=> 1-Naphthaldehyde. 1-Hydroxymethylnaphthalene + NAD+ <=> 1-Naphthaldehyde + NADH + H+ (R06917, EC 1.1.1.1). Catalysed by S-(hydroxymethyl)glutathione dehydrogenase / alcohol dehydrogenase: Mycsm_00104, Mycsm_05684; alcohol dehydrogenase, propanol-preferring: Mycsm_01089, Mycsm_03293.
* (2-Naphthyl)methanol <=> 2-Naphthaldehyde. (2-Naphthyl)methanol + NAD+ <=> 2-Naphthaldehyde + NADH + H+ (R06927, EC 1.1.1.1). Catalysed by S-(hydroxymethyl)glutathione dehydrogenase / alcohol dehydrogenase: Mycsm_00104, Mycsm_05684; alcohol dehydrogenase, propanol-preferring: Mycsm_01089, Mycsm_03293.
* Phenylacetonitrile <=> 2-Phenylacetamide. Phenylacetonitrile + H2O <=> 2-Phenylacetamide (R07854, EC 4.2.1.84). Catalysed by nitrile hydratase subunit alpha: Mycsm_00849, Mycsm_04143; nitrile hydratase subunit beta: Mycsm_00848, Mycsm_04142.
* 2-Phenylacetamide <=> Phenylacetic acid. 2-Phenylacetamide + H2O <=> Phenylacetic acid + Ammonia (R02540, EC 3.5.1.4). Catalysed by amidase: Mycsm_01220, Mycsm_02361, Mycsm_02570, Mycsm_03433, Mycsm_04086, Mycsm_04470, Mycsm_04812.
* alpha-Oxo-benzeneacetic acid <=> Benzaldehyde. alpha-Oxo-benzeneacetic acid <=> Benzaldehyde + CO2 (R01764, EC 4.1.1.7). Catalysed by benzoylformate decarboxylase: Mycsm_04360.
* beta-1,2,3,4,5,6-Hexachlorocyclohexane <=> beta-2,3,4,5,6-Pentachlorocyclohexanol. beta-1,2,3,4,5,6-Hexachlorocyclohexane + H2O <=> beta-2,3,4,5,6-Pentachlorocyclohexanol + Hydrochloric acid (R07669, EC 3.8.1.5). Catalysed by haloalkane dehalogenase: Mycsm_02742, Mycsm_06094.
* beta-2,3,4,5,6-Pentachlorocyclohexanol <=> beta-2,3,5,6-Tetrachloro-1,4-cyclohexanediol. beta-2,3,4,5,6-Pentachlorocyclohexanol + H2O <=> beta-2,3,5,6-Tetrachloro-1,4-cyclohexanediol + Hydrochloric acid (R07670, EC 3.8.1.5). Catalysed by haloalkane dehalogenase: Mycsm_02742, Mycsm_06094.
* Bromoxynil <=> 3,5-Dibromo-4-hydroxybenzamide. Bromoxynil + H2O <=> 3,5-Dibromo-4-hydroxybenzamide (R07780, EC 4.2.1.84). Catalysed by nitrile hydratase subunit alpha: Mycsm_00849, Mycsm_04143; nitrile hydratase subunit beta: Mycsm_00848, Mycsm_04142.
* Thiobenzamide <=> Thiobenzamide S-oxide. Thiobenzamide + Oxygen + NADPH + H+ <=> Thiobenzamide S-oxide + NADP+ + H2O (R07836, EC 1.14.13.-). Catalysed by monooxygenase: Mycsm_05548, Mycsm_06237.
* Thiobenzamide S-oxide <=> Thiobenzamide S,S-dioxide. Thiobenzamide S-oxide + NADPH + H+ + Oxygen <=> Thiobenzamide S,S-dioxide + NADP+ + H2O (R07837, EC 1.14.13.-). Catalysed by monooxygenase: Mycsm_05548, Mycsm_06237.
* Benzonitrile <=> Benzamide. Benzonitrile + H2O <=> Benzamide (R05596, EC 4.2.1.84). Catalysed by nitrile hydratase subunit alpha: Mycsm_00849, Mycsm_04143; nitrile hydratase subunit beta: Mycsm_00848, Mycsm_04142.
* Benzamide <=> Benzoate. Benzamide + H2O <=> Benzoate + Ammonia (R05590, EC 3.5.1.4). Catalysed by amidase: Mycsm_01220, Mycsm_02361, Mycsm_02570, Mycsm_03433, Mycsm_04086, Mycsm_04470, Mycsm_04812.
* 2,4-Diamino-6-nitrotoluene <=> 2,4-Diamino-6-hydroxylaminotoluene (R08034, EC 1.12.99.6). Catalysed by hydrogenase large subunit: Mycsm_02552; hydrogenase small subunit: Mycsm_02553.
* 2,4-Diamino-6-nitrotoluene <=> 4-Acetamido-2-amino-6-nitrotoluene. 2,4-Diamino-6-nitrotoluene + Acetyl-CoA <=> 4-Acetamido-2-amino-6-nitrotoluene + CoA (R08036, EC 2.3.1.5). Catalysed by arylamine N-acetyltransferase: Mycsm_00165.
* Links (R)-(+)-Citronellal and Citronellate. (R)-(+)-Citronellal + NAD+ + H2O <=> Citronellate + NADH + H+ (R08087, EC 1.2.1.-). Catalysed by citronellol/citronellal dehydrogenase: Mycsm_01417, Mycsm_04595.
* Links (S)-(-)-Citronellal and Citronellate. (S)-(-)-Citronellal + NAD+ + H2O <=> Citronellate + NADH + H+ (R08096, EC 1.2.1.-). Catalysed by citronellol/citronellal dehydrogenase: Mycsm_01417, Mycsm_04595.
* 3-Fluorocatechol <=> 2-Fluoro-cis,cis-muconate. 3-Fluorocatechol + Oxygen <=> 2-Fluoro-cis,cis-muconate (R08114, EC 1.13.11.1). Catalysed by catechol 1,2-dioxygenase: Mycsm_01970.
* 5-Fluoromuconolactone <=> 2-Maleylacetate. 5-Fluoromuconolactone + H2O <=> 2-Maleylacetate + Hydrofluoric acid (R08120, EC 3.1.1.45). Catalysed by carboxymethylenebutenolidase: Mycsm_02509, Mycsm_03346, Mycsm_03702.
* 4-Fluorocatechol <=> 3-Fluoro-cis,cis-muconate. 4-Fluorocatechol + Oxygen <=> 3-Fluoro-cis,cis-muconate (R08115, EC 1.13.11.1). Catalysed by catechol 1,2-dioxygenase: Mycsm_01970.
* 4-Fluoromuconolactone <=> 2-Maleylacetate. 4-Fluoromuconolactone + H2O <=> 2-Maleylacetate + Hydrofluoric acid (R08121, EC 3.1.1.45). Catalysed by carboxymethylenebutenolidase: Mycsm_02509, Mycsm_03346, Mycsm_03702.
* L-Fucose <=> L-Fucono-1,5-lactone. L-Fucose + NAD+ <=> L-Fucono-1,5-lactone + NADH + H+ (R08926, EC 1.1.1.122). Catalysed by D-threo-aldose 1-dehydrogenase: Mycsm_06793.
* Tetrachlorocatechol <=> Tetrachloro-cis,cis-muconate. Tetrachlorocatechol + Oxygen <=> Tetrachloro-cis,cis-muconate (R09134, EC 1.13.11.1). Catalysed by catechol 1,2-dioxygenase: Mycsm_01970.
* 2,3,5-Trichlorodienelactone <=> 2,3,5-Trichloromaleylacetate. 2,3,5-Trichlorodienelactone + H2O <=> 2,3,5-Trichloromaleylacetate (R09136, EC 3.1.1.45). Catalysed by carboxymethylenebutenolidase: Mycsm_02509, Mycsm_03346, Mycsm_03702.
* 2,3,5-Trichloromaleylacetate <=> 2,4-Dichloro-3-oxoadipate. 2,3,5-Trichloromaleylacetate + 2 NADH + 2 H+ <=> 2,4-Dichloro-3-oxoadipate + 2 NAD+ + Hydrochloric acid (R09137, EC 1.3.1.32). Catalysed by maleylacetate reductase: Mycsm_06637.
* 2,3,5-Trichloromaleylacetate <=> 2,4-Dichloro-3-oxoadipate. 2,3,5-Trichloromaleylacetate + 2 NADPH + 2 H+ <=> 2,4-Dichloro-3-oxoadipate + 2 NADP+ + Hydrochloric acid (R09138, EC 1.3.1.32). Catalysed by maleylacetate reductase: Mycsm_06637.
* 3-Chloro-2-methyldienelactone <=> 3-Chloro-2-methylmaleylacetate. 3-Chloro-2-methyldienelactone + H2O <=> 3-Chloro-2-methylmaleylacetate (R09220, EC 3.1.1.45). Catalysed by carboxymethylenebutenolidase: Mycsm_02509, Mycsm_03346, Mycsm_03702.
* 2-Chloro-5-methyl-cis-dienelactone <=> 2-Chloro-5-methylmaleylacetate. 2-Chloro-5-methyl-cis-dienelactone + H2O <=> 2-Chloro-5-methylmaleylacetate (R09222, EC 3.1.1.45). Catalysed by carboxymethylenebutenolidase: Mycsm_02509, Mycsm_03346, Mycsm_03702.
* 2-Chloro-5-methylmaleylacetate <=> 5-Methylmaleylacetate. 2-Chloro-5-methylmaleylacetate + NADH + H+ <=> 5-Methylmaleylacetate + NAD+ + Hydrochloric acid (R09223, EC 1.3.1.32). Catalysed by maleylacetate reductase: Mycsm_06637.
* 5-Methylmaleylacetate <=> 2-Methyl-3-oxoadipate. 5-Methylmaleylacetate + NADH + H+ <=> 2-Methyl-3-oxoadipate + NAD+ (R09224, EC 1.3.1.32). Catalysed by maleylacetate reductase: Mycsm_06637.
* (S)-Limonene <=> (4S)-Limonene-1,2-epoxide. (S)-Limonene + NADH + H+ + Oxygen <=> (4S)-Limonene-1,2-epoxide + NAD+ + H2O (R09385, EC 1.14.13.107). Catalysed by limonene 1,2-monooxygenase: Mycsm_02075, Mycsm_05927.
* (4S)-Limonene-1,2-epoxide <=> (1R,2R,4S)-Limonene-1,2-diol. (4S)-Limonene-1,2-epoxide + H2O <=> (1R,2R,4S)-Limonene-1,2-diol (R09387, EC 3.3.2.8). Catalysed by limonene-1,2-epoxide hydrolase: Mycsm_02532, Mycsm_04415, Mycsm_05018, Mycsm_06577.
* (S)-Limonene <=> (4S)-Limonene-1,2-epoxide. (S)-Limonene + NADPH + Oxygen + H+ <=> (4S)-Limonene-1,2-epoxide + NADP+ + H2O (R09389, EC 1.14.13.107). Catalysed by limonene 1,2-monooxygenase: Mycsm_02075, Mycsm_05927.
* (R)-Limonene <=> Limonene-1,2-epoxide. (R)-Limonene + NADPH + Oxygen + H+ <=> Limonene-1,2-epoxide + NADP+ + H2O (R09393, EC 1.14.13.107). Catalysed by limonene 1,2-monooxygenase: Mycsm_02075, Mycsm_05927.
* Cholesterol <=> Cholest-4-en-3-one. Cholesterol + NAD+ <=> Cholest-4-en-3-one + NADH + H+ (R09920, EC 1.1.1.145, 5.3.3.1). Catalysed by 3beta-hydroxy-Delta5-steroid dehydrogenase / steroid Delta-isomerase: Mycsm_05045.
* 1D-chiro-Inositol <=> 1-Keto-D-chiro-inositol. 1D-chiro-Inositol + NAD+ <=> 1-Keto-D-chiro-inositol + NADH + H+ (R09951, EC 1.1.1.369). Catalysed by myo-inositol 2-dehydrogenase / D-chiro-inositol 1-dehydrogenase: Mycsm_04227, Mycsm_04245.
* 5alpha-Androstane-3,17-dione <=> Androstenedione. 5alpha-Androstane-3,17-dione + Acceptor <=> Androstenedione + Reduced acceptor (R01834, EC 1.3.99.5). Catalysed by 3-oxo-5alpha-steroid 4-dehydrogenase: Mycsm_03249, Mycsm_04160.
* 5-Androstene-3,17-dione <=> Androstenedione (R09955, EC 5.3.3.1). Catalysed by steroid Delta-isomerase: Mycsm_05075, Mycsm_05686, Mycsm_05758.
* Links beta-Citronellol and (R)-(+)-Citronellal. beta-Citronellol + NAD+ <=> (R)-(+)-Citronellal + NADH + H+ (R10125, EC 1.1.1.-). Catalysed by citronellol/citronellal dehydrogenase: Mycsm_01417, Mycsm_04595.
* Links (-)-Citronellol and (S)-(-)-Citronellal. (-)-Citronellol + NAD+ <=> (S)-(-)-Citronellal + NADH + H+ (R10126, EC 1.1.1.-). Catalysed by citronellol/citronellal dehydrogenase: Mycsm_01417, Mycsm_04595.
* Methanesulfonic acid <=> Sulfite. Methanesulfonic acid + Reduced FMN + Oxygen <=> FMN + Sulfite + H2O + Formaldehyde (R10206, EC 1.14.14.34, 1.14.14.5). Catalysed by FMN reductase: Mycsm_01833, Mycsm_04563, Mycsm_05199; alkanesulfonate monooxygenase: Mycsm_03354, Mycsm_03694.
* 3,24-Dioxocholest-4-en-26-oyl-CoA <=> 3-Oxochol-4-en-24-oyl-CoA. 3,24-Dioxocholest-4-en-26-oyl-CoA + CoA <=> 3-Oxochol-4-en-24-oyl-CoA + Propanoyl-CoA (R13467, EC 2.3.1.16). Catalysed by acetyl-CoA acyltransferase: Mycsm_01956, Mycsm_02106, Mycsm_02765, Mycsm_04528, Mycsm_04579, Mycsm_04649, Mycsm_04990, Mycsm_05108.
* 3-Oxochol-4-en-24-oyl-CoA <=> 3-Oxochol-4,22-dien-24-oyl-CoA. 3-Oxochol-4-en-24-oyl-CoA + Acceptor <=> 3-Oxochol-4,22-dien-24-oyl-CoA + Reduced acceptor (R13468, EC 1.3.99.-). Catalysed by 3-oxochol-4-en-24-oyl-CoA dehydrogenase: Mycsm_05845.
* 3,22-Dioxochol-4-en-24-oyl-CoA <=> 3-Oxopregnene-20-carboxyl-CoA. 3,22-Dioxochol-4-en-24-oyl-CoA + CoA <=> 3-Oxopregnene-20-carboxyl-CoA + Acetyl-CoA (R13471, EC 2.3.1.16). Catalysed by acetyl-CoA acyltransferase: Mycsm_01956, Mycsm_02106, Mycsm_02765, Mycsm_04528, Mycsm_04579, Mycsm_04649, Mycsm_04990, Mycsm_05108.
* 3-Oxo-4,17-pregnadiene-20-carboxyl-CoA <=> 17-Hydroxy-3-oxo-4-pregnene-20-carboxyl-CoA. 3-Oxo-4,17-pregnadiene-20-carboxyl-CoA + H2O <=> 17-Hydroxy-3-oxo-4-pregnene-20-carboxyl-CoA (R13473, EC 4.2.1.-). Catalysed by 3-oxo-4,17-pregnadiene-20-carboxyl-CoA hydratase alpha subunit: Mycsm_05804; 3-oxo-4,17-pregnadiene-20-carboxyl-CoA hydratase beta subunit: Mycsm_05803.
* 17-Hydroxy-3-oxo-4-pregnene-20-carboxyl-CoA <=> Androstenedione. 17-Hydroxy-3-oxo-4-pregnene-20-carboxyl-CoA <=> Androstenedione + Propanoyl-CoA (R13474, EC 4.1.3.-). Catalysed by 17-hydroxy-3-oxo-4-pregnene-20-carboxyl-CoA lyase: Mycsm_05802.
* 3-[(3aS,4S,5R,7aS)-5-Hydroxy-7a-methyl-1-oxooctahydro-1H-inden-4-yl]-3-oxopropanoyl-CoA <=> (3aS,4S,5R,7aS)-5-Hydroxy-7a-methyl-1-oxooctahydro-1H-indene-4-carboxyl-CoA + Acetyl-CoA. 3-[(3aS,4S,5R,7aS)-5-Hydroxy-7a-methyl-1-oxooctahydro-1H-inden-4-yl]-3-oxopropanoyl-CoA + CoA <=> (3aS,4S,5R,7aS)-5-Hydroxy-7a-methyl-1-oxooctahydro-1H-indene-4-carboxyl-CoA + Acetyl-CoA (R13479, EC 2.3.1.16). Catalysed by acetyl-CoA acyltransferase: Mycsm_01956, Mycsm_02106, Mycsm_02765, Mycsm_04528, Mycsm_04579, Mycsm_04649, Mycsm_04990, Mycsm_05108.
* 9-Carboxy-6-methyl-3,7-dioxononanoyl-CoA <=> 7-Carboxy-4-methyl-5-oxoheptanoyl-CoA. 9-Carboxy-6-methyl-3,7-dioxononanoyl-CoA + CoA <=> 7-Carboxy-4-methyl-5-oxoheptanoyl-CoA + Acetyl-CoA (R13483, EC 2.3.1.16). Catalysed by acetyl-CoA acyltransferase: Mycsm_01956, Mycsm_02106, Mycsm_02765, Mycsm_04528, Mycsm_04579, Mycsm_04649, Mycsm_04990, Mycsm_05108.
* Guanidine <=> Carboxyguanidine. ATP + Guanidine + HCO3- <=> ADP + Orthophosphate + Carboxyguanidine (R13626, EC 6.3.4.26). Catalysed by urea/guanidine carboxylase: Mycsm_03942.

[Other genes on the map]
* Mycsm_05282: dimethyl sulfone monooxygenase SfnG [K17228; EC 1.14.14.35]
* Mycsm_05806: acyl-CoA dehydrogenase [K22821; EC 1.3.99.-]
* Mycsm_05805: acyl-CoA dehydrogenase [K22822; EC 1.3.99.-]

[Modules complete in this genome]
* Pentose phosphate pathway (Pentose phosphate cycle) (M00004)
* Pentose phosphate pathway, oxidative phase, glucose-6P => ribulose-5P (M00006)
* Pentose phosphate pathway, non-oxidative phase, fructose-6P => ribose-5P (M00007)
* Assimilatory sulfate reduction, sulfate => H2S (M00176)
* Trans-cinnamate degradation, trans-cinnamate => acetyl-CoA (M00545)
* Phosphate acetyltransferase-acetate kinase pathway, acetyl-CoA => acetate (M00579)
* CAM (Crassulacean acid metabolism), dark (M00168)
* Sulfur reduction, sulfur => sulfide (M00986)
